MAG1 (Sahak212/metabolic_models): xanthine and xanthosine salvage
Organism: an organism or community that the file does not name
13 reactions and 2 genes.

1. Adenosine:phosphate alpha-D-ribosyltransferase, EC 2.4.2.1
   Phosphate + Adenosine <=> Adenine + Ribose 1-phosphate  (cytosol)

2. Deoxyadenosine:orthophosphate ribosyltransferase, EC 2.4.2.1
   Phosphate + Deoxyadenosine <=> Adenine + deoxyribose-1-phosphate  (cytosol)

3. Deoxyguanosine:orthophosphate ribosyltransferase, EC 2.4.2.2, 2.4.2.4
   Phosphate + Deoxyguanosine <=> Guanine + deoxyribose-1-phosphate  (cytosol)
   Genes: gnl_Prokka_MAG1_2_1238230_1236728

4. GMP:diphosphate 5-phospho-alpha-D-ribosyltransferase, EC 2.4.2.8
   PRPP + Guanine => H+ + PPi + GMP  (cytosol)

5. guanosine:phosphate alpha-D-ribosyltransferase, EC 2.4.2.1
   Phosphate + Guanosine <=> Ribose 1-phosphate + Guanine  (cytosol)

6. inosine:phosphate alpha-D-ribosyltransferase, EC 2.4.2.1
   Phosphate + Inosine <=> Ribose 1-phosphate + HYXN  (cytosol)

7. Deoxyinosine:orthophosphate ribosyltransferase, EC 2.4.2.2, 2.4.2.4
   Phosphate + Deoxyinosine <=> HYXN + deoxyribose-1-phosphate  (cytosol)
   Genes: gnl_Prokka_MAG1_2_1238230_1236728

8. deoxyuridine:orthophosphate 2-deoxy-D-ribosyltransferase, EC 2.4.2.2, 2.4.2.4
   Phosphate + Deoxyuridine <=> Uracil + deoxyribose-1-phosphate  (cytosol)
   Genes: gnl_Prokka_MAG1_2_1238230_1236728

9. purine-nucleoside:phosphate ribosyltransferase, EC 2.4.2.1
   Phosphate + Nebularine <=> Ribose 1-phosphate + Purine  (cytosol)

10. N-Ribosylnicotinamide:orthophosphate ribosyltransferase, EC 2.4.2.1
   Phosphate + N-Ribosylnicotinamide => H+ + Ribose 1-phosphate + Nicotinamide  (cytosol)

11. Nicotinate D-ribonucleoside:orthophosphate ribosyltransferase, EC 2.4.2.1
   Phosphate + Nicotinate D-ribonucleoside => H+ + Ribose 1-phosphate + Niacin  (cytosol)

12. Xanthosine:orthophosphate ribosyltransferase, EC 2.4.2.1
   Phosphate + Xanthosine => Ribose 1-phosphate + XAN  (cytosol)

13. XMP:pyrophosphate phosphoribosyltransferase, EC 2.4.2.8
   PRPP + XAN => H+ + PPi + XMP  (cytosol)
   Genes: gnl_Prokka_MAG1_2_1613533_1612985